Path2Models BMID000000141732: Isoquinoline alkaloid biosynthesis
Organism: Pasteurella multocida (strain HN06)
2 reactions and 2 genes.
The model assigns no subsystems; reactions are grouped by the KEGG pathway of their KEGG reaction, so a group may be only a fragment of its pathway. Arrows are two-way because the pipeline did not curate directions.

- 2-oxoglutarate + L-tyrosine zwitterion ⇌ 3-(4-hydroxyphenyl)pyruvate + L-glutamate in the intracellular. L-tyrosine:2-oxoglutarate aminotransferase (EC 2.6.1.1, 2.6.1.5, 2.6.1.57, 2.6.1.9), encoded by PMCN06_0912 or PMCN06_2263.
- H(+) + H2O + dioxygen + L-tyrosine zwitterion ⇌ H(+) + NH4(+) + 3-(4-hydroxyphenyl)pyruvate + hydrogen peroxide in the intracellular. L-Tyrosine:oxygen oxidoreductase (deaminating) (EC 1.4.3.2), encoded by PMCN06_0912 or PMCN06_2263.

Genes: PMCN06_0912, PMCN06_2263